Organism: Mus musculus
Category: Metabolic

Reactions:
1. NADH + Dihydroxyacetone phosphate + Hydrogen Ion => NAD + Glycerol 3-phosphate; enzyme: Glycerol-3-phosphate dehydrogenase [NAD(+)], cytoplasmic (Gpd1)
2. Glycerol 3-phosphate + Stearidonoyl-CoA => Coenzyme A + LPA(18:4(6Z,9Z,12Z,15Z)/0:0); enzyme: Glycerol-3-phosphate acyltransferase 1, mitochondrial (Gpam)
3. Transport: LPA(18:4(6Z,9Z,12Z,15Z)/0:0) [Mitochondrial Outer Membrane] => LPA(18:4(6Z,9Z,12Z,15Z)/0:0) [Endoplasmic Reticulum Membrane]
4. LPA(18:4(6Z,9Z,12Z,15Z)/0:0) + Eicosatetraenoyl-CoA => Coenzyme A + PA(18:4(6Z,9Z,12Z,15Z)/20:4(8Z,11Z,14Z,17Z)); enzyme: 1-acyl-sn-glycerol-3-phosphate acyltransferase beta (Agpat2)
5. PA(18:4(6Z,9Z,12Z,15Z)/20:4(8Z,11Z,14Z,17Z)) + Water => DG(18:4(6Z,9Z,12Z,15Z)/20:4(8Z,11Z,14Z,17Z)/0:0) + Phosphate; enzyme: Phosphatidate phosphatase LPIN1 (Lpin1)
6. Eicosapentaenoyl-CoA + DG(18:4(6Z,9Z,12Z,15Z)/20:4(8Z,11Z,14Z,17Z)/0:0) => Coenzyme A + TG(18:4(6Z,9Z,12Z,15Z)/20:4(8Z,11Z,14Z,17Z)/20:5(5Z,8Z,11Z,14Z,17Z)); enzyme: Diacylglycerol O-acyltransferase 1 (Dgat1)

Linked pathways:
Glycolysis via Dihydroxyacetone phosphate

Proteins:
Diacylglycerol O-acyltransferase 1 (Dgat1, Q9Z2A7); Glycerol-3-phosphate acyltransferase 1, mitochondrial (Gpam, Q61586); Phosphatidate phosphatase LPIN1 (Lpin1, Q91ZP3); 1-acyl-sn-glycerol-3-phosphate acyltransferase beta (Agpat2, Q8K3K7); Glycerol-3-phosphate dehydrogenase [NAD(+)], cytoplasmic (Gpd1, P13707)

Metabolites:
Coenzyme A; DG(18:4(6Z,9Z,12Z,15Z)/20:4(8Z,11Z,14Z,17Z)/0:0); Dihydroxyacetone phosphate; Eicosapentaenoyl-CoA; Eicosatetraenoyl-CoA; Glycerol 3-phosphate; Hydrogen Ion; LPA(18:4(6Z,9Z,12Z,15Z)/0:0); NAD; NADH; PA(18:4(6Z,9Z,12Z,15Z)/20:4(8Z,11Z,14Z,17Z)); Phosphate; Stearidonoyl-CoA; TG(18:4(6Z,9Z,12Z,15Z)/20:4(8Z,11Z,14Z,17Z)/20:5(5Z,8Z,11Z,14Z,17Z)); Water

Summary:
A triglyceride (TG, triacylglycerol, TAG, or triacylglyceride) is an ester derived from glycerol and three fatty acids. Triglycerides are the main constituents of body fat in humans and other animals, as well as vegetable fat. They are also present in the blood to enable the bidirectional transference of adipose fat and blood glucose from the liver, and are a major component of human skin oils (Wikipedia). De novo biosynthesis of triglycerides is also known as the phosphatidic acid pathway, and it is mainly associated with the liver and adipose tissue. All membrane-localized enzymes are coloured dark green in the image. First, dihydroxyacetone phosphate (or glycerone phosphate) from glycolysis is used by the cytosolic enzyme glycerol-3-phosphate dehydrogenase [NAD(+)] to synthesize sn-glycerol 3-phosphate. Second, the mitochondrial outer membrane enzyme glycerol-3-phosphate acyltransferase esterifies an acyl-group to the sn-1 position of sn-glycerol 3-phosphate to form 1-acyl-sn-glycerol 3-phosphate (lysophosphatidic acid or LPA). The next three steps are localized to the endoplasmic reticulum membrane. The enzyme 1-acyl-sn-glycerol-3-phosphate acyltransferase converts LPA into phosphatidic acid (1,2-diacyl-sn-glycerol 3-phosphate) by esterifying an acyl-group to the sn-2 position of the glycerol backbone. Next, magnesium-dependent phosphatidate phosphatase catalyzes the conversion of phosphatidic acid into diacylglycerol. Last, the enzyme diacylglycerol O-acyltransferase synthesizes triacylglycerol from diacylglycerol and a fatty acyl-CoA.

Pathway: De Novo Triacylglycerol Biosynthesis TG(18:4(6Z,9Z,12Z,15Z)/20:4(8Z,11Z,14Z,17Z)/20:5(5Z,8Z,11Z,14Z,17Z)) (SMP0067369, PW068379)